BPE_RA2 (Devlin-Moyer/macaw): Propanoate metabolism
Organism: an organism or community that the file does not name
19 reactions and 33 genes.

- (2S,3R)-3-Hydroxybutane-1,2,3-tricarboxylate <-> Pyruvate + Succinate in the system. (2S,3R)-3-hydroxybutane-1,2,3-tricarboxylate pyruvate-lyase (succinate-forming) (EC 4.1.3.30), encoded by BP0718.
- ATP + CoA + Propanoate <-> ADP + Orthophosphate + Propanoyl-CoA in the system. Propanoate:CoA ligase (ADP-forming) (EC 6.2.1.13), encoded by BP0661 or BP0672 or BP1933 or BP1350 or BP2977.
- NADP+ + Propanoyl-CoA <-> NADPH + H+ + Propenoyl-CoA in the system. propanoyl-CoA:NADP+ 2-oxidoreductase; (EC 1.3.1.84, 1.3.1.-), encoded by BP2864 or BP0777 or BP0659.
- Propanoyl-CoA + Electron-transferring flavoprotein <-> Propenoyl-CoA + Reduced electron-transferring flavoprotein in the system. propanoyl-CoA:electron-transfer flavoprotein 2,3-oxidoreductase (EC 1.3.8.7), encoded by BP1445 or BP0634 or BP3191 or BP0310 or BP0625 or BP0652.
- Orthophosphate + Propanoyl-CoA <-> CoA + Propanoyl phosphate in the system. propanoyl-CoA:phosphate propanoyltransferase (EC 2.3.1.8, 2.3.1.222), encoded by BP1004.
- ATP + Propanoate <-> ADP + Propanoyl phosphate in the system. ATP:propanoate phosphotransferase (EC 2.7.2.1, 2.7.2.15), encoded by BP1003.
- CoA + Propionyladenylate <-> AMP + Propanoyl-CoA in the system. Propionyladenylate:CoA propionyltransferase (EC 6.2.1.1, 6.2.1.17), encoded by BP2409 or BP2377.
- CoA + 2-Methylcitrate <-> H2O + Oxaloacetate + Propanoyl-CoA in the system. propanoyl-CoA:oxaloacetate C-propanoyltransferase (thioester-hydrolysing, 1-carboxyethyl-forming); (EC 2.3.3.5), encoded by BP2368.
- NAD+ + CoA + (S)-Methylmalonate semialdehyde <-> NADH + CO2 + H+ + Propanoyl-CoA in the system. (S)-Methylmalonate semialdehyde:NAD+ oxidoreductase (CoA-propanoylating) (EC 1.2.1.27), encoded by BP2417 or BP1615.
- ATP + Propanoate <-> Diphosphate + Propionyladenylate in the system. ATP:propanoate adenylyltransferase (EC 6.2.1.1, 6.2.1.17), encoded by BP2409 or BP2377.
- Acetate + Acetoacetyl-CoA <-> Acetyl-CoA + Acetoacetate in the system. acetoacetyl-CoA:acetate CoA-transferase (EC 2.8.3.8), encoded by BP1789.
- NADH + H+ + Propanal -> NAD+ + Propane-1-ol in the system. Propane-1,3-diol:NAD+ 1-oxidoreductase (EC 1.1.1.202), encoded by BP2820.
- 2-Methylcitrate -> H2O + (Z)-But-2-ene-1,2,3-tricarboxylate in the system. (2S,3S)-2-hydroxybutane-1,2,3-tricarboxylate hydro-lyase [(Z)-but-2-ene-1,2,3-tricarboxylate-forming] (EC 4.2.1.79), encoded by BP2371.
- (2S,3R)-3-Hydroxybutane-1,2,3-tricarboxylate <-> H2O + (Z)-But-2-ene-1,2,3-tricarboxylate in the system. (2S,3R)-3-Hydroxybutane-1,2,3-tricarboxylate hydro-lyase (EC 4.2.1.99), encoded by BP2021.
- NADH + H+ + Methylglyoxal -> NAD+ + Hydroxyacetone in the system. hydroxyacetone:NAD+ 1-oxidoreductase (EC 1.1.1.-), encoded by BP1036.
- 2-Methylcitrate -> H2O + 2-Methyl-trans-aconitate in the system. (2S,3S)-2-hydroxybutane-1,2,3-tricarboxylate hydro-lyase (2-methyl-trans-aconitate forming) (EC 4.2.1.117), encoded by BP2014 or BP2369.
- 2-Methyl-trans-aconitate -> (Z)-But-2-ene-1,2,3-tricarboxylate in the system. R11264 (EC 5.2.1.-), encoded by BP2370 or BP0922.
- Thiamin diphosphate + 2-Oxobutanoate -> CO2 + 2-(alpha-Hydroxypropyl)thiamine diphosphate in the system. R10996 (EC 1.2.4.4), encoded by BP0629 or BP0628.
- Enzyme N6-(lipoyl)lysine + 2-(alpha-Hydroxypropyl)thiamine diphosphate -> Thiamin diphosphate + Enzyme N6-(S-propyldihydrolipoyl)lysine in the system. R10997 (EC 1.2.4.4), encoded by BP0629 or BP0628.

Genes: BP0718, BP2864, BP0777, BP0659, BP0661, BP0672, BP1933, BP1350, BP2977, BP1004, BP2409, BP2377, BP2368, BP2417, BP1615, BP1003, BP1789, BP2820, BP2371, BP2021, BP1445, BP0634, BP3191, BP0310, BP0625, BP0652, BP1036, BP0629, BP0628, BP2014, BP2369, BP2370, BP0922